A KEGG organism pathway
Organism: Moraxella sp. DOX410 (Prokaryotes > Bacteria > other Gammaproteobacteria > Moraxella)
The steps and any description are KEGG's general ones. This genome's genes are matched to them by orthology.
Only part of this genome's gene assignments is listed here.

[Reaction sequence 1]
(1) D-Fructose 6-phosphate => D-Glucosamine 6-phosphate. L-Glutamine + D-Fructose 6-phosphate <=> L-Glutamate + D-Glucosamine 6-phosphate (R00768, EC 2.6.1.16). Catalysed by glutamine---fructose-6-phosphate transaminase (isomerizing): glmS (RNZ41_00860).
(2) D-Glucosamine 6-phosphate => alpha-D-Glucosamine 1-phosphate. alpha-D-Glucosamine 1-phosphate <=> D-Glucosamine 6-phosphate (R02060, EC 5.4.2.10). Catalysed by phosphoglucosamine mutase: glmM (RNZ41_05930).
(3) alpha-D-Glucosamine 1-phosphate => N-Acetyl-alpha-D-glucosamine 1-phosphate. Acetyl-CoA + alpha-D-Glucosamine 1-phosphate <=> CoA + N-Acetyl-alpha-D-glucosamine 1-phosphate (R05332, EC 2.3.1.157). Catalysed by bifunctional UDP-N-acetylglucosamine pyrophosphorylase / glucosamine-1-phosphate N-acetyltransferase: glmU (RNZ41_00840).
(4) N-Acetyl-alpha-D-glucosamine 1-phosphate => UDP-N-acetyl-alpha-D-glucosamine. UTP + N-Acetyl-alpha-D-glucosamine 1-phosphate <=> Diphosphate + UDP-N-acetyl-alpha-D-glucosamine (R00416, EC 2.7.7.23). Catalysed by bifunctional UDP-N-acetylglucosamine pyrophosphorylase / glucosamine-1-phosphate N-acetyltransferase: glmU.
(5) UDP-N-acetyl-alpha-D-glucosamine => UDP-N-acetyl-3-(1-carboxyvinyl)-D-glucosamine. Phosphoenolpyruvate + UDP-N-acetyl-alpha-D-glucosamine <=> UDP-N-acetyl-3-(1-carboxyvinyl)-D-glucosamine + Orthophosphate (R00660, EC 2.5.1.7). Catalysed by UDP-N-acetylglucosamine 1-carboxyvinyltransferase: murA (RNZ41_02450).
(6) UDP-N-acetyl-3-(1-carboxyvinyl)-D-glucosamine => UDP-N-acetylmuramate. UDP-N-acetylmuramate + NAD+ <=> UDP-N-acetyl-3-(1-carboxyvinyl)-D-glucosamine + NADH + H+ (R03191, EC 1.3.1.98). Catalysed by UDP-N-acetylmuramate dehydrogenase: murB (RNZ41_04600). Alternatively: UDP-N-acetylmuramate + NADP+ <=> UDP-N-acetyl-3-(1-carboxyvinyl)-D-glucosamine + NADPH + H+ (R03192, EC 1.3.1.98). Catalysed by UDP-N-acetylmuramate dehydrogenase: murB.

[Reaction sequence 2]
(1) D-Glucose 1-phosphate => dTDP-glucose. dTTP + D-Glucose 1-phosphate <=> Diphosphate + dTDP-glucose (R02328, EC 2.7.7.24). Catalysed by glucose-1-phosphate thymidylyltransferase: rfbA (RNZ41_04765).
(2) dTDP-glucose => dTDP-4-oxo-6-deoxy-D-glucose. dTDP-glucose <=> dTDP-4-oxo-6-deoxy-D-glucose + H2O (R06513, EC 4.2.1.46). Catalysed by dTDP-glucose 4,6-dehydratase: rfbB (RNZ41_04755).
(3) dTDP-4-oxo-6-deoxy-D-glucose <=> dTDP-4-dehydro-beta-L-rhamnose (R06514, EC 5.1.3.13). Catalysed by dTDP-4-dehydrorhamnose 3,5-epimerase: rfbC (RNZ41_04770).
(4) dTDP-4-dehydro-beta-L-rhamnose => dTDP-L-rhamnose. dTDP-L-rhamnose + NADP+ <=> dTDP-4-dehydro-beta-L-rhamnose + NADPH + H+ (R02777, EC 1.1.1.133). Catalysed by dTDP-4-dehydrorhamnose reductase: rfbD (RNZ41_04760).

[Reaction sequence 3 (genes listed for only part of it)]
(1) D-Ribulose 5-phosphate => D-Arabinose 5-phosphate. Reaction R01530.
(2) D-Arabinose 5-phosphate => 3-Deoxy-D-manno-octulosonate 8-phosphate. 3-Deoxy-D-manno-octulosonate 8-phosphate + Orthophosphate <=> Phosphoenolpyruvate + D-Arabinose 5-phosphate + H2O (R03254, EC 2.5.1.55). Catalysed by 2-dehydro-3-deoxyphosphooctonate aldolase (KDO 8-P synthase): kdsA (RNZ41_08790).
(3) 3-Deoxy-D-manno-octulosonate 8-phosphate => 3-Deoxy-D-manno-octulosonate. 3-Deoxy-D-manno-octulosonate 8-phosphate + H2O <=> 3-Deoxy-D-manno-octulosonate + Orthophosphate (R03350, EC 3.1.3.45). Catalysed by 3-deoxy-D-manno-octulosonate 8-phosphate phosphatase (KDO 8-P phosphatase): RNZ41_07235.
(4) 3-Deoxy-D-manno-octulosonate => CMP-3-deoxy-D-manno-octulosonate. CTP + 3-Deoxy-D-manno-octulosonate <=> Diphosphate + CMP-3-deoxy-D-manno-octulosonate (R03351, EC 2.7.7.38). Catalysed by 3-deoxy-manno-octulosonate cytidylyltransferase (CMP-KDO synthetase): kdsB (RNZ41_05320).

[Reaction sequence 4 (genes listed for only part of it)]
(1) UDP-N-acetyl-alpha-D-glucosamine => UDP-N-acetyl-2-amino-2-deoxy-D-glucuronate. UDP-N-acetyl-alpha-D-glucosamine + 2 NAD+ + H2O <=> UDP-N-acetyl-2-amino-2-deoxy-D-glucuronate + 2 NADH + 2 H+ (R00421, EC 1.1.1.136). Catalysed by UDP-N-acetyl-D-glucosamine/UDP-N-acetyl-D-galactosamine dehydrogenase: tviB (RNZ41_04745).
(2) UDP-N-acetyl-2-amino-2-deoxy-D-glucuronate <=> UDP-N-acetyl-D-galactosaminuronic acid. Reaction R08706.
(3) From the substrate of step 1: UDP-N-acetyl-alpha-D-glucosamine <=> UDP-N-acetyl-D-galactosamine. Reaction R00418.
(4) UDP-N-acetyl-D-galactosamine => UDP-N-acetyl-D-galactosaminuronic acid. UDP-N-acetyl-D-galactosamine + 2 NAD+ + H2O <=> UDP-N-acetyl-D-galactosaminuronic acid + 2 NADH + 2 H+ (R06894, EC 1.1.1.-). Catalysed by UDP-N-acetyl-D-glucosamine/UDP-N-acetyl-D-galactosamine dehydrogenase: tviB.

[Further reactions]
* UDP-N-acetyl-alpha-D-glucosamine => UDP-2-acetamido-2,6-dideoxy-beta-L-arabino-hexos-4-ulose. UDP-N-acetyl-alpha-D-glucosamine <=> UDP-2-acetamido-2,6-dideoxy-beta-L-arabino-hexos-4-ulose + H2O (R09697, EC 4.2.1.115). Catalysed by UDP-N-acetylglucosamine 4,6-dehydratase: pseB (RNZ41_03170).
* D-Mannose 6-phosphate <=> D-Mannose 1-phosphate (R01818, EC 5.4.2.8). Catalysed by phosphomannomutase: RNZ41_00350.
* UDP-glucose <=> UDP-alpha-D-galactose (R00291, EC 5.1.3.2). Catalysed by UDP-glucose 4-epimerase: galE (RNZ41_01235).
* alpha-D-Glucose 6-phosphate <=> D-Fructose 6-phosphate (R13199, EC 5.3.1.9). Catalysed by glucose-6-phosphate isomerase: pgi (RNZ41_01225).

Name of this pathway: Biosynthesis of nucleotide sugars - Moraxella sp. DOX410
KEGG pathway mow01250
Class: Pathway map

[Modules complete in this genome]
* CMP-KDO biosynthesis, ribulose-5P => CMP-KDO (M00063)
* dTDP-L-Rha biosynthesis, Glc-1P => dTDP-L-Rha (M00793)
* UDP-GlcNAc biosynthesis, prokaryotes, Fru-6P => UDP-GlcNAc (M00909)
* UDP-MurNAc biosynthesis, Fru-6P => UDP-MurNAc (M00995)
* UDP-Galf biosynthesis, UDP-Glc => UDP-Galf (M01004)
